Purine metabolism - Rhodopseudomonas sp. P2A-2r
KEGG pathway rhor00230
Organism: Rhodopseudomonas sp. P2A-2r (Prokaryotes > Bacteria > Alphaproteobacteria > Rhodopseudomonas)
Projected from a reference pathway through KEGG orthologs, so not all of it need apply to this organism.
Only part of this genome's gene assignments is listed here.
Class: Metabolism > Nucleotide metabolism

De novo purine biosynthesis, PRPP + glutamine => IMP (module M00048, complete in this genome):
Step 1: 5-Phospho-alpha-D-ribose 1-diphosphate + L-Glutamine => 5-Phosphoribosylamine. 5-Phosphoribosylamine + Diphosphate + L-Glutamate <=> L-Glutamine + 5-Phospho-alpha-D-ribose 1-diphosphate + H2O (R01072, EC 2.4.2.14). Catalysed by amidophosphoribosyltransferase: purF (ONR75_20370).
Step 2: 5-Phosphoribosylamine => 5'-Phosphoribosylglycinamide. ATP + 5-Phosphoribosylamine + Glycine <=> ADP + Orthophosphate + 5'-Phosphoribosylglycinamide (R04144, EC 6.3.4.13). Catalysed by phosphoribosylamine---glycine ligase: purD (ONR75_26370).
Step 3: 5'-Phosphoribosylglycinamide => 5'-Phosphoribosyl-N-formylglycinamide. 10-Formyltetrahydrofolate + 5'-Phosphoribosylglycinamide <=> Tetrahydrofolate + 5'-Phosphoribosyl-N-formylglycinamide (R04325, EC 2.1.2.2). Catalysed by phosphoribosylglycinamide formyltransferase 1: purN (ONR75_20110).
Step 4: 5'-Phosphoribosyl-N-formylglycinamide => 2-(Formamido)-N1-(5'-phosphoribosyl)acetamidine. ATP + 5'-Phosphoribosyl-N-formylglycinamide + L-Glutamine + H2O <=> ADP + Orthophosphate + 2-(Formamido)-N1-(5'-phosphoribosyl)acetamidine + L-Glutamate (R04463, EC 6.3.5.3). Catalysed by phosphoribosylformylglycinamidine synthase subunit PurS: purS (ONR75_12745); phosphoribosylformylglycinamidine synthase subunit PurQ / glutaminase: purQ (ONR75_12760); phosphoribosylformylglycinamidine synthase subunit PurL: purL (ONR75_12790).
Step 5: 2-(Formamido)-N1-(5'-phosphoribosyl)acetamidine => Aminoimidazole ribotide. ATP + 2-(Formamido)-N1-(5'-phosphoribosyl)acetamidine <=> ADP + Orthophosphate + Aminoimidazole ribotide (R04208, EC 6.3.3.1). Catalysed by phosphoribosylformylglycinamidine cyclo-ligase: purM (ONR75_20105).
Step 6: Aminoimidazole ribotide => 5-Carboxyamino-1-(5-phospho-D-ribosyl)imidazole. ATP + Aminoimidazole ribotide + HCO3- <=> ADP + Orthophosphate + 5-Carboxyamino-1-(5-phospho-D-ribosyl)imidazole (R07404, EC 6.3.4.18). Catalysed by 5-(carboxyamino)imidazole ribonucleotide synthase: ONR75_06875.
Step 7: 5-Carboxyamino-1-(5-phospho-D-ribosyl)imidazole <=> 1-(5-Phospho-D-ribosyl)-5-amino-4-imidazolecarboxylate (R07405, EC 5.4.99.18). Catalysed by 5-(carboxyamino)imidazole ribonucleotide mutase: purE (ONR75_06880).
Step 8: 1-(5-Phospho-D-ribosyl)-5-amino-4-imidazolecarboxylate <=> 1-(5'-Phosphoribosyl)-5-amino-4-(N-succinocarboxamide)-imidazole. ATP + 1-(5-Phospho-D-ribosyl)-5-amino-4-imidazolecarboxylate + L-Aspartate <=> ADP + Orthophosphate + 1-(5'-Phosphoribosyl)-5-amino-4-(N-succinocarboxamide)-imidazole (R04591, EC 6.3.2.6). Catalysed by phosphoribosylaminoimidazole-succinocarboxamide synthase: ONR75_12740.
Step 9: 1-(5'-Phosphoribosyl)-5-amino-4-(N-succinocarboxamide)-imidazole <=> 1-(5'-Phosphoribosyl)-5-amino-4-imidazolecarboxamide. 1-(5'-Phosphoribosyl)-5-amino-4-(N-succinocarboxamide)-imidazole <=> Fumarate + 1-(5'-Phosphoribosyl)-5-amino-4-imidazolecarboxamide (R04559, EC 4.3.2.2). Catalysed by adenylosuccinate lyase: purB (ONR75_12890).
Step 10: 1-(5'-Phosphoribosyl)-5-amino-4-imidazolecarboxamide => 1-(5'-Phosphoribosyl)-5-formamido-4-imidazolecarboxamide. 10-Formyltetrahydrofolate + 1-(5'-Phosphoribosyl)-5-amino-4-imidazolecarboxamide <=> Tetrahydrofolate + 1-(5'-Phosphoribosyl)-5-formamido-4-imidazolecarboxamide (R04560, EC 2.1.2.3). Catalysed by phosphoribosylaminoimidazolecarboxamide formyltransferase / IMP cyclohydrolase: purH (ONR75_01625).
Step 11: 1-(5'-Phosphoribosyl)-5-formamido-4-imidazolecarboxamide <=> IMP. IMP + H2O <=> 1-(5'-Phosphoribosyl)-5-formamido-4-imidazolecarboxamide (R01127, EC 3.5.4.10). Catalysed by phosphoribosylaminoimidazolecarboxamide formyltransferase / IMP cyclohydrolase: purH.

Guanine ribonucleotide biosynthesis, IMP => GDP,GTP (module M00050, complete in this genome):
Step 1: IMP => Xanthosine 5'-phosphate. IMP + NAD+ + H2O <=> Xanthosine 5'-phosphate + NADH + H+ (R01130, EC 1.1.1.205). Catalysed by IMP dehydrogenase: guaB (ONR75_20655).
Step 2: Xanthosine 5'-phosphate => GMP. ATP + Xanthosine 5'-phosphate + Ammonia <=> AMP + Diphosphate + GMP (R01230, EC 6.3.5.2). Catalysed by GMP synthase (glutamine-hydrolysing): ONR75_01885, guaA (ONR75_20615). Alternatively: ATP + Xanthosine 5'-phosphate + L-Glutamine + H2O <=> AMP + Diphosphate + GMP + L-Glutamate (R01231, EC 6.3.5.2). Catalysed by GMP synthase (glutamine-hydrolysing): ONR75_01885, guaA.
Step 3: GMP <=> GDP. ATP + GMP <=> ADP + GDP (R00332, EC 2.7.4.8). Catalysed by guanylate kinase: gmk (ONR75_20260).
Step 4: GDP <=> GTP. ATP + GDP <=> ADP + GTP (R00330, EC 2.7.4.6). Catalysed by nucleoside-diphosphate kinase: ndk (ONR75_20135).

Adenine ribonucleotide biosynthesis, IMP => ADP,ATP (module M00049, complete in this genome):
Step 1: IMP => N6-(1,2-Dicarboxyethyl)-AMP. GTP + IMP + L-Aspartate <=> GDP + Orthophosphate + N6-(1,2-Dicarboxyethyl)-AMP (R01135, EC 6.3.4.4). Catalysed by adenylosuccinate synthase: ONR75_25660.
Step 2: N6-(1,2-Dicarboxyethyl)-AMP => AMP. N6-(1,2-Dicarboxyethyl)-AMP <=> Fumarate + AMP (R01083, EC 4.3.2.2). Catalysed by adenylosuccinate lyase: purB.
Step 3: AMP <=> ADP. ATP + AMP <=> 2 ADP (R00127, EC 2.7.4.3). Catalysed by adenylate kinase: ONR75_14270.
Step 4: ADP <=> ATP. ATP + NDP <=> ADP + Nucleoside triphosphate (R00331, EC 2.7.4.6). Catalysed by nucleoside-diphosphate kinase: ndk.

Adenine ribonucleotide degradation, AMP => Urate (module M00958, partly present):
Step 1: AMP => IMP. Reaction R00181.
Step 2: IMP => Inosine. IMP + H2O <=> Inosine + Orthophosphate (R01126, EC 3.1.3.5). Catalysed by 5'-nucleotidase: ONR75_08275; 5'/3'-nucleotidase: surE (ONR75_19235).
Step 3: From the substrate of step 1: AMP => Adenosine. AMP + H2O <=> Adenosine + Orthophosphate (R00183, EC 3.1.3.5). Catalysed by 5'-nucleotidase: ONR75_08275; 5'/3'-nucleotidase: surE.
Step 4: Adenosine => Inosine. Adenosine + H2O <=> Inosine + Ammonia (R01560, EC 3.5.4.4). Catalysed by purine-nucleoside/S-methyl-5'-thioadenosine phosphorylase / adenosine deaminase: pgeF (ONR75_26100).
Step 5: Inosine <=> Hypoxanthine. Inosine + Orthophosphate <=> Hypoxanthine + alpha-D-Ribose 1-phosphate (R01863, EC 2.4.2.1). Catalysed by purine-nucleoside/S-methyl-5'-thioadenosine phosphorylase / adenosine deaminase: pgeF.
Step 6: Hypoxanthine => Xanthine. Reaction R01768 or R01769.
Step 7: Xanthine => Urate. Reaction R02103 or R02107.

Guanine ribonucleotide degradation, GMP => Urate (module M00959, partly present):
Step 1: GMP => Guanosine. GMP + H2O <=> Guanosine + Orthophosphate (R01227, EC 3.1.3.5). Catalysed by 5'-nucleotidase: ONR75_08275; 5'/3'-nucleotidase: surE.
Step 2: Guanosine <=> Guanine. Guanosine + Orthophosphate <=> Guanine + alpha-D-Ribose 1-phosphate (R02147, EC 2.4.2.1). Catalysed by purine-nucleoside/S-methyl-5'-thioadenosine phosphorylase / adenosine deaminase: pgeF.
Step 3: Guanine => Xanthine. Reaction R01676.
Step 4: Xanthine => Urate. Reaction R02103 or R02107.

Further reactions:
- Urate => 5-Hydroxyisourate. Urate + NADH + H+ + Oxygen <=> 5-Hydroxyisourate + NAD+ + H2O (R09514, EC 1.14.13.113). Catalysed by FAD-dependent urate hydroxylase: ONR75_25580.
- 5-Hydroxyisourate => 5-Hydroxy-2-oxo-4-ureido-2,5-dihydro-1H-imidazole-5-carboxylate. 5-Hydroxyisourate + H2O <=> 5-Hydroxy-2-oxo-4-ureido-2,5-dihydro-1H-imidazole-5-carboxylate (R06601, EC 3.5.2.17). Catalysed by 5-hydroxyisourate hydrolase: ONR75_10725.
- (S)-Allantoin <=> Allantoate. (S)-Allantoin + H2O <=> Allantoate (R02425, EC 3.5.2.5). Catalysed by allantoinase: ONR75_02635, puuE (ONR75_23240).
- D-Ribose 5-phosphate => 5-Phospho-alpha-D-ribose 1-diphosphate. ATP + D-Ribose 5-phosphate <=> AMP + 5-Phospho-alpha-D-ribose 1-diphosphate (R01049, EC 2.7.6.1). Catalysed by ribose-phosphate pyrophosphokinase: ONR75_06995, ONR75_26110.
- 1-(5'-Phosphoribosyl)-5-amino-4-imidazolecarboxamide <=> 5-Amino-4-imidazolecarboxyamide. 1-(5'-Phosphoribosyl)-5-amino-4-imidazolecarboxamide + Diphosphate <=> 5-Amino-4-imidazolecarboxyamide + 5-Phospho-alpha-D-ribose 1-diphosphate (R04378, EC 2.4.2.7). Catalysed by adenine phosphoribosyltransferase: ONR75_29385.
- dAMP <=> dADP. ATP + dAMP <=> ADP + dADP (R01547, EC 2.7.4.3). Catalysed by adenylate kinase: ONR75_14270.
- dADP <=> dATP. ATP + dADP <=> ADP + dATP (R01137, EC 2.7.4.6). Catalysed by nucleoside-diphosphate kinase: ndk.
- dAMP <=> Deoxyadenosine. dAMP + H2O <=> Deoxyadenosine + Orthophosphate (R02088, EC 3.1.3.5, 3.1.3.89). Catalysed by 5'-nucleotidase: ONR75_08275; 5'/3'-nucleotidase: surE; 5'-nucleotidase: ONR75_11090, ONR75_28830.
- AMP <=> Adenine. AMP + Diphosphate <=> Adenine + 5-Phospho-alpha-D-ribose 1-diphosphate (R00190, EC 2.4.2.7). Catalysed by adenine phosphoribosyltransferase: ONR75_29385.
- Adenosine <=> Adenine. Adenosine + Orthophosphate <=> Adenine + alpha-D-Ribose 1-phosphate (R01561, EC 2.4.2.1). Catalysed by purine-nucleoside/S-methyl-5'-thioadenosine phosphorylase / adenosine deaminase: pgeF.
- Xanthine => Xanthosine 5'-phosphate. Xanthosine 5'-phosphate + Diphosphate <=> Xanthine + 5-Phospho-alpha-D-ribose 1-diphosphate (R02142, EC 2.4.2.22). Catalysed by xanthine phosphoribosyltransferase: gpt (ONR75_13230).
- Xanthosine 5'-phosphate => Xanthosine. Xanthosine 5'-phosphate + H2O <=> Xanthosine + Orthophosphate (R02719, EC 3.1.3.5). Catalysed by 5'-nucleotidase: ONR75_08275; 5'/3'-nucleotidase: surE.
- (S)-Allantoin <=> (R)(-)-Allantoin (R03925, EC 5.1.99.3). Catalysed by allantoin racemase: ONR75_29500.
- Allantoate => (S)-Ureidoglycine. Allantoate + H2O <=> (S)-Ureidoglycine + Ammonia + CO2 (R02423, EC 3.5.3.9). Catalysed by allantoate deiminase: ONR75_11585.
- (S)-Ureidoglycolate <=> Urea + Glyoxylate. (S)-Ureidoglycolate <=> Glyoxylate + Urea (R00776, EC 4.3.2.3). Catalysed by ureidoglycolate lyase: ONR75_02640.
- Urea => HCO3- + Ammonia. Urea + 2 H2O <=> HCO3- + 2 Ammonia (R13420, EC 3.5.1.5). Catalysed by urease subunit alpha: ureC (ONR75_27395); urease subunit beta: ONR75_27400; urease subunit gamma: ONR75_27405.
- Oxamate => Oxalate + Ammonia. Oxamate + H2O <=> Oxalate + Ammonia (R11617, EC 3.5.1.126). Catalysed by oxamate amidohydrolase: ONR75_01835.
- ATP => 3',5'-Cyclic AMP. ATP <=> 3',5'-Cyclic AMP + Diphosphate (R00089, EC 4.6.1.1). Catalysed by adenylate cyclase: ONR75_02685, ONR75_08210, ONR75_15435, ONR75_28285.
- 3',5'-Cyclic AMP => AMP. 3',5'-Cyclic AMP + H2O <=> AMP (R00191, EC 3.1.4.53). Catalysed by 3',5'-cyclic-AMP phosphodiesterase: ONR75_07165.
- Guanine => GMP. GMP + Diphosphate <=> Guanine + 5-Phospho-alpha-D-ribose 1-diphosphate (R01229, EC 2.4.2.22). Catalysed by xanthine phosphoribosyltransferase: gpt.
- dGDP <=> dGTP. ATP + dGDP <=> ADP + dGTP (R01857, EC 2.7.4.6). Catalysed by nucleoside-diphosphate kinase: ndk.
- dGTP => dGMP. dGTP + H2O <=> dGMP + Diphosphate (R01855, EC 3.6.1.-). Catalysed by XTP/dITP diphosphohydrolase: rdgB (ONR75_01215).
- dGMP <=> Deoxyguanosine. dGMP + H2O <=> Deoxyguanosine + Orthophosphate (R01968, EC 3.1.3.5, 3.1.3.89). Catalysed by 5'-nucleotidase: ONR75_08275; 5'/3'-nucleotidase: surE; 5'-nucleotidase: ONR75_11090, ONR75_28830.
- dGMP <=> dGDP. ATP + dGMP <=> ADP + dGDP (R02090, EC 2.7.4.8). Catalysed by guanylate kinase: gmk.
- N6-Succino-2-amino-2'-deoxyadenylate => dZMP. N6-Succino-2-amino-2'-deoxyadenylate <=> dZMP + Fumarate (R12851, EC 4.3.2.2). Catalysed by adenylosuccinate lyase: purB.
- dZMP => dZDP. dZMP + ATP <=> dZDP + ADP (R12852, EC 2.7.4.8). Catalysed by guanylate kinase: gmk.
- dZDP => dZTP. dZDP + ATP <=> dZTP + ADP (R12853, EC 2.7.4.6). Catalysed by nucleoside-diphosphate kinase: ndk.
- dGTP => Deoxyguanosine. dGTP + H2O <=> Deoxyguanosine + Triphosphate (R01856, EC 3.1.5.1). Catalysed by dGTPase: ONR75_19295.
- GTP => Guanosine 3'-diphosphate 5'-triphosphate. ATP + GTP <=> AMP + Guanosine 3'-diphosphate 5'-triphosphate (R00429, EC 2.7.6.5). Catalysed by GTP diphosphokinase / guanosine-3',5'-bis(diphosphate) 3'-diphosphatase: ONR75_15320.
- Guanosine 3'-diphosphate 5'-triphosphate <=> Guanosine 3',5'-bis(diphosphate). Guanosine 3'-diphosphate 5'-triphosphate + H2O <=> Guanosine 3',5'-bis(diphosphate) + Orthophosphate (R03409, EC 3.6.1.11, 3.6.1.40). Catalysed by exopolyphosphatase / guanosine-5'-triphosphate,3'-diphosphate pyrophosphatase: ppx (ONR75_20085), ONR75_20720.
- Guanosine 3',5'-bis(diphosphate) <=> GDP. Guanosine 3',5'-bis(diphosphate) + H2O <=> GDP + Diphosphate (R00336, EC 3.1.7.2). Catalysed by GTP diphosphokinase / guanosine-3',5'-bis(diphosphate) 3'-diphosphatase: ONR75_15320.
- GTP => 3',5'-Cyclic GMP. GTP <=> 3',5'-Cyclic GMP + Diphosphate (R00434, EC 4.6.1.1). Catalysed by adenylate cyclase: ONR75_02685, ONR75_08210, ONR75_15435, ONR75_28285.
- IDP <=> ITP. ATP + IDP <=> ADP + ITP (R00722, EC 2.7.4.6). Catalysed by nucleoside-diphosphate kinase: ndk.
- ITP => IMP. ITP + H2O <=> IMP + Diphosphate (R00720, EC 3.6.1.66). Catalysed by XTP/dITP diphosphohydrolase: rdgB.
- ADP-ribose => D-Ribose 5-phosphate. ADP-ribose + H2O <=> AMP + D-Ribose 5-phosphate (R01054, EC 3.6.1.13, 3.6.1.-). Catalysed by ADP-ribose diphosphatase: ONR75_27540.
- alpha-D-Ribose 1-phosphate <=> D-Ribose 5-phosphate (R01057, EC 5.4.2.2). Catalysed by phosphoglucomutase: pgm (ONR75_07550); phosphomannomutase / phosphoglucomutase: ONR75_24580.
- XTP => Xanthosine 5'-phosphate. XTP + H2O <=> Xanthosine 5'-phosphate + Diphosphate (R02720, EC 3.6.1.66). Catalysed by XTP/dITP diphosphohydrolase: rdgB.
- dIDP <=> dITP. ATP + dIDP <=> ADP + dITP (R03530, EC 2.7.4.6). Catalysed by nucleoside-diphosphate kinase: ndk.
- dITP => 2'-Deoxyinosine 5'-phosphate. dITP + H2O <=> 2'-Deoxyinosine 5'-phosphate + Diphosphate (R03531, EC 3.6.1.66). Catalysed by XTP/dITP diphosphohydrolase: rdgB.
- 2',3'-Cyclic AMP => 3'-AMP. 2',3'-Cyclic AMP + H2O <=> 3'-AMP (R03537, EC 3.1.4.16). Catalysed by 2',3'-cyclic-nucleotide 2'-phosphodiesterase: ONR75_26940.
- 3'-AMP => Adenosine. 3'-AMP + H2O <=> Adenosine + Orthophosphate (R01562, EC 3.1.3.6). Catalysed by 5'/3'-nucleotidase: surE.
- 2',3'-Cyclic GMP => Guanosine 3'-phosphate. 2',3'-Cyclic GMP + H2O <=> Guanosine 3'-phosphate (R05135, EC 3.1.4.16). Catalysed by 2',3'-cyclic-nucleotide 2'-phosphodiesterase: ONR75_26940.
- Guanosine 3'-phosphate => Guanosine. Guanosine 3'-phosphate + H2O <=> Guanosine + Orthophosphate (R02148, EC 3.1.3.6). Catalysed by 5'/3'-nucleotidase: surE.
- Sulfate => Adenylyl sulfate. ATP + Sulfate <=> Diphosphate + Adenylyl sulfate (R00529, EC 2.7.7.4). Catalysed by bifunctional enzyme CysN/CysC: cysC (ONR75_27200); sulfate adenylyltransferase subunit 2: cysD (ONR75_14450), ONR75_27195.
- Adenylyl sulfate => 3'-Phosphoadenylyl sulfate. ATP + Adenylyl sulfate <=> ADP + 3'-Phosphoadenylyl sulfate (R00509, EC 2.7.1.25). Catalysed by bifunctional enzyme CysN/CysC: cysC.

Modules complete in this genome:
- De novo purine biosynthesis, PRPP + glutamine => IMP (M00048)
- Adenine ribonucleotide biosynthesis, IMP => ADP,ATP (M00049)
- Guanine ribonucleotide biosynthesis, IMP => GDP,GTP (M00050)
- PRPP biosynthesis, ribose-5P => PRPP (M00005)
